One subsystem of SRR9206137.asm1 (Gibbons-Lab/2021_microbiome_course_data), a genome-scale metabolic model of an organism or community that the file does not name: 5 reactions and 3 genes.
The model file names no subsystems; reactions are grouped by the subsystem or pathway that their identifiers have in BiGG, VMH, KEGG or MetaCyc, so a group may be only a fragment of its pathway.

reaction | equation | compartment | EC | gene rule | PMID
Dehydroglycine Hydratase | Dehydroglycine + H2O + H+ => Glyoxylate + Ammonium | cytosol | - | none (spontaneous) | -
Glyoxalate carboligase | 2 Glyoxylate + H+ => 2-Hydroxy-3-oxopropanoate + CO2 | cytosol | 4.1.1.47 | k141_7_289 | -
Glycolate dehydrogenase (NAD) | Glyoxylate + H+ + NADH => Glycolate + NAD+ | cytosol | 1.1.1.26, 1.1.1.29, 1.1.1.79 | k141_94_70 | -
Glycolate dehydrogenase (NADP) | Glyoxylate + H+ + NADPH => Glycolate + NADP+ | cytosol | 1.1.1.79 | k141_94_70 | -
Glycerate kinase | ATP + (R)-Glycerate => 3-Phospho-D-glycerate + ADP + H+ | cytosol | 2.7.1.31 | k141_25_57 | -

Genes: k141_7_289, k141_25_57, k141_94_70

Subsystem: Glyoxylate Metabolism